One subsystem of Path2Models BMID000000142585, a genome-scale metabolic model of Mycobacterium tuberculosis CTRI-2: 10 reactions and 5 genes.
The model assigns no subsystems; reactions are grouped by the KEGG pathway of their KEGG reaction, so a group may be only a fragment of its pathway. Arrows are two-way because the pipeline did not curate directions.

1. 4-carboxymethylenebut-2-en-4-olide lactonohydrolase, EC 3.1.1.45
   H2O + trans-dienelactone <-> H(+) + maleylacetate  (intracellular)
   Genes: MTCTRI2_2092 or MTCTRI2_2818

2. 4-Carboxymethylenebut-2-en-4-olide lactonohydrolase, EC 3.1.1.45
   H2O + 4-carboxylatomethylenebut-2-en-4-olide <-> H(+) + maleylacetate  (intracellular)
   Genes: MTCTRI2_2092 or MTCTRI2_2818

3. 1,3,4,6-tetrachloro-1,4-cyclohexadiene chlorohydrolase, EC 3.8.1.5
   H2O + (3R,6R)-1,3,4,6-tetrachlorocyclohexa-1,4-diene <-> H(+) + 2,4,5-trichlorocyclohexa-2,5-dien-1-ol + Cl(-)  (intracellular)
   Genes: MTCTRI2_1865 or MTCTRI2_2331 or MTCTRI2_2627

4. R05370, EC 3.8.1.5
   H2O + 2,4,5-trichlorocyclohexa-2,5-dien-1-ol <-> H(+) + Cl(-) + 2,5-dichloro-2,5-cyclohexadiene-1,4-diol  (intracellular)
   Genes: MTCTRI2_1865 or MTCTRI2_2331 or MTCTRI2_2627

5. beta-hexachlorocyclohexane halidohydrolase, EC 3.8.1.5
   H2O + beta-hexachlorocyclohexane <-> H(+) + Cl(-) + beta-2,3,4,5,6-Pentachlorocyclohexanol  (intracellular)
   Genes: MTCTRI2_1865 or MTCTRI2_2331 or MTCTRI2_2627

6. beta-2,3,4,5,6-Pentachlorocyclohexanol halidohydrolase, EC 3.8.1.5
   H2O + beta-2,3,4,5,6-Pentachlorocyclohexanol <-> H(+) + Cl(-) + beta-2,3,5,6-Tetrachloro-1,4-cyclohexanediol  (intracellular)
   Genes: MTCTRI2_1865 or MTCTRI2_2331 or MTCTRI2_2627

7. 4-carboxymethylenebut-2-en-4-olide lactonohydrolase, EC 3.1.1.45
   H2O + 2,5-dichloro-trans-dienelactone <-> H(+) + 2,5-dichloro-4-oxohex-2-enedioate(2-)  (intracellular)
   Genes: MTCTRI2_2092 or MTCTRI2_2818

8. R05511, EC 3.1.1.45
   H2O + cis-2-chloro-4-carboxylatomethylenebut-2-en-1,4-olide <-> H(+) + 2-chloromaleylacetate  (intracellular)
   Genes: MTCTRI2_2092 or MTCTRI2_2818

9. Protoanemonin lactonohydrolase, EC 3.1.1.45
   H2O + protoanemonin <-> H(+) + cis-Acetylacrylate  (intracellular)
   Genes: MTCTRI2_2092 or MTCTRI2_2818

10. 2,3,5-trichlorodienelactone lactonohydrolase, EC 3.1.1.45
   H2O + 2,3,5-Trichlorodienelactone <-> H(+) + 2,3,5-trichloromaleylacetic acid  (intracellular)
   Genes: MTCTRI2_2092 or MTCTRI2_2818

Genes: MTCTRI2_2092, MTCTRI2_2818, MTCTRI2_1865, MTCTRI2_2331, MTCTRI2_2627

Subsystem: Chlorocyclohexane and chlorobenzene degradation